Lreu_draft_3_refined_part03 (Lactobacillus_reuteri_MM41A_GEM): Peptidoglycan Metabolism
Organism: Limosilactobacillus reuteri
6 reactions and 4 genes.
The model file names no subsystems; reactions are grouped by the subsystem or pathway that their identifiers have in BiGG, VMH, KEGG or MetaCyc, so a group may be only a fragment of its pathway.

1. UDP N acetylmuramoyl L alanyl D glutamate lysine synthetase alpha glutamate (UAAGLS1), EC 6.3.2.7
   ATP + L-Lysine + UDP-N-acetylmuramoyl-L-alanyl-D-glutamate → ADP + 2 H+ + Phosphate + UDP-N-acetylmuramoyl-L-alanyl-D-glutamyl-L-lysine  (cytosol)
   Genes: MBLCLPDI_00499

2. UDP N acetylmuramoyl L alanyl D glutamyl L lysyl D alanyl D alanine synthetase alpha glutamate (UGLDDS1), EC 6.3.2.4, 6.3.2.10
   D-Alanyl-D-alanine + ATP + UDP-N-acetylmuramoyl-L-alanyl-D-glutamyl-L-lysine → ADP + Phosphate + UDP-N-acetylmuramoyl-L-alanyl-D-glutamyl-L-lysyl-D-alanyl-D-alanine  (cytosol)
   Genes: MBLCLPDI_00261

3. Phospho N acetylmuramoyl pentapeptide transferase alpha glutamate (PAPPT1), EC 2.7.8.13
   UDP-N-acetylmuramoyl-L-alanyl-D-glutamyl-L-lysyl-D-alanyl-D-alanine + Undecaprenyl phosphate → Undecaprenyl-diphospho-N-acetylmuramoyl-L-alanyl-D-glutamyl-L-lysyl-D-alanyl-D-alanine + UMP  (cytosol)
   Genes: MBLCLPDI_00670

4. UDP N acetylglucosamine N acetylmuramyl pentapeptide pyrophosphoryl undecaprenol N acetylglucosamine transferase (UAGPT1), EC 2.4.1.227
   Undecaprenyl-diphospho-N-acetylmuramoyl-L-alanyl-D-glutamyl-L-lysyl-D-alanyl-D-alanine + UDP-N-acetyl-D-glucosamine → H+ + Undecaprenyl-diphospho-N-acetylmuramoyl-(N-acetylglucosamine)-L-alanyl-D-glutamyl-L-lysyl-D-alanyl-D-alanine + UDP  (cytosol)
   Genes: MBLCLPDI_00672

5. UDP-N-acetylmuramoyl-L-alanyl-D-glutamyl-L-lysyl-D-alanyl-D-alanine synthetase (gamma-glutamate) (UGLDDS2), EC 6.3.2.10
   D-Alanyl-D-alanine + ATP + UDP-N-acetylmuramoyl-L-alanyl-gamma-D-glutamyl-L-lysine → ADP + H+ + Phosphate + UDP-N-acetylmuramoyl-L-alanyl-gamma-D-glutamyl-L-lysyl-D-alanyl-D-alanine  (cytosol)
   Genes: MBLCLPDI_00261

6. UDP-N-acetylmuramoyl-L-alanyl-D-glutamyl-meso-2,6-diaminopimeloyl-D-alanyl-D-lactate synthetase (UGMDDS2)
   D-Alanyl-D-lactate + ATP + UDP-N-acetylmuramoyl-L-alanyl-D-gamma-glutamyl-meso-2,6-diaminopimelate → ADP + H+ + Phosphate + UDP-N-acetylmuramoyl-L-alanyl-D-glutamyl-meso-2,6-diaminopimeloyl-D-alanyl-D-lactate  (cytosol)
   Genes: MBLCLPDI_00261